Heme synthesis in Staphylococcus aureus subsp aureus 3989
Subsystem of AGORA2 Staphylococcus aureus subsp aureus 3989, a genome-scale metabolic model of Staphylococcus aureus subsp aureus 3989, version 2.01. It holds 10 reactions and 10 genes.

- L-Glutamate 1-semialdehyde <-> 5-Amino-4-oxopentanoate in the cytosol. glutamate-1-semialdehyde aminotransferase (EC 5.4.3.8), encoded by B706_RS0101670 or B706_RS0110525.
- 2 5-Amino-4-oxopentanoate -> 2 H2O + H+ + Porphobilinogen in the cytosol. Porphobilinogen Synthase (EC 4.2.1.24), encoded by B706_RS0110530.
- H2O + 4 Porphobilinogen -> Hydroxymethylbilane + 4 Ammonium in the cytosol. Hydroxymethylbilane Synthase (EC 2.5.1.61, 4.3.1.8), encoded by B706_RS0110540.
- Hydroxymethylbilane -> H2O + Uroporphyrinogen III in the cytosol. Uroporphyrinogen-Iii Synthase (EC 4.2.1.75), encoded by B706_RS0110535.
- 4 H+ + Uroporphyrinogen III -> 4 CO2 + Coproporphyrinogen III in the cytosol. Uroporphyrinogen Decarboxylase (Uroporphyrinogen Iii) (EC 4.1.1.37), encoded by B706_RS0113785.
- Coproporphyrinogen III + 2 H+ + O2 -> 2 CO2 + 2 H2O + Protoporphyrinogen IX in the cytosol. Coproporphyrinogen Oxidase (O2 Required) (EC 1.3.3.3), encoded by B706_RS0110125.
- 3 O2 + 2 Protoporphyrinogen IX -> 6 H2O + 2 Protoporphyrin in the cytosol. protoporphyrin hydrolase (EC 1.3.3.4), encoded by B706_RS0113775.
- Fe2+ + Protoporphyrin -> 2 H+ + Protoheme in the cytosol. Ferrochelatase, Cytosol, encoded by B706_RS0113780.
- Farnesyl diphosphate + H2O + Protoheme -> Heme O + Diphosphate in the cytosol. Heme O synthase (EC 2.5.1.-), encoded by B706_RS0104435.
- UroporphyrinogenI + 4 H+ -> 4 CO2 + Coproporphyrinogen I in the cytosol. uroporphyrinogen decarboxylase (uroporphyrinogen I) (EC 4.1.1.37), encoded by B706_RS0113785.

Genes: B706_RS0110125, B706_RS0113780, B706_RS0101670, B706_RS0110525, B706_RS0104435, B706_RS0110540, B706_RS0110530, B706_RS0113775, B706_RS0110535, B706_RS0113785